One subsystem of Lactobacillus salivarius strain AH43348 (Tjmoutinho/Lactobacillus), a genome-scale metabolic model of Ligilactobacillus salivarius: 7 reactions and 6 genes.
The model file names no subsystems; reactions are grouped by the subsystem or pathway that their identifiers have in BiGG, VMH, KEGG or MetaCyc, so a group may be only a fragment of its pathway.

reaction | equation | compartment | EC | gene rule | PMID
D-erythrose 4-phosphate:NAD+ oxidoreductase | H2O + NAD + D-Erythrose4-phosphate → NADH + 2 H+ + 4-Phosphoerythronate | cytosol | 1.2.1.72 | 1624__SBML_DOTDSBML_DOT__peg_._846 | -
ATP:pyridoxal 5'-phosphotransferase | ATP + Pyridoxal ⇌ ADP + Pyridoxal phosphate + H+ | cytosol | 2.7.1.35 | (1624__SBML_DOTDSBML_DOT__peg_._1531 or 1624__SBML_DOTDSBML_DOT__peg_._1532) or 1624__SBML_DOTDSBML_DOT__peg_._1348 | -
O-Phospho-4-hydroxy-L-threonine phospho-lyase (adding water) | H2O + 4-(Phosphonooxy)-threonine → Phosphate + 4-Hydroxy-L-threonine | cytosol | 4.2.3.1 | 1624__SBML_DOTDSBML_DOT__peg_._1351 | -
ATP:pyridoxine 5'-phosphotransferase | ATP + Pyridoxol ⇌ ADP + H+ + Pyridoxine phosphate | cytosol | 2.7.1.-, 2.7.1.35 | (1624__SBML_DOTDSBML_DOT__peg_._1531 or 1624__SBML_DOTDSBML_DOT__peg_._1532) or 1624__SBML_DOTDSBML_DOT__peg_._1348 | -
ATP:pyridoxal 5'-phosphotransferase | ATP + PM ⇌ ADP + H+ + Pyridoxamine phosphate | cytosol | 2.7.1.35 | (1624__SBML_DOTDSBML_DOT__peg_._1531 or 1624__SBML_DOTDSBML_DOT__peg_._1532) or 1624__SBML_DOTDSBML_DOT__peg_._1348 | -
O-Phospho-4-hydroxy-L-threonine:2-oxoglutarate aminotransferase | 2-Oxoglutarate + 4-(Phosphonooxy)-threonine ⇌ L-Glutamate + 2-Oxo-3-hydroxy-4-phosphobutanoate | cytosol | 2.6.1.52 | 1624__SBML_DOTDSBML_DOT__peg_._1054 | -
Pyridoxal 5-phosphate synthase | L-Glutamine + Glyceraldehyde3-phosphate + D-Ribulose5-phosphate → 3 H2O + Phosphate + Pyridoxal phosphate + L-Glutamate + H+ | cytosol | - | - | -

Genes: 1624__SBML_DOTDSBML_DOT__peg_._846, 1624__SBML_DOTDSBML_DOT__peg_._1531, 1624__SBML_DOTDSBML_DOT__peg_._1532, 1624__SBML_DOTDSBML_DOT__peg_._1348, 1624__SBML_DOTDSBML_DOT__peg_._1351, 1624__SBML_DOTDSBML_DOT__peg_._1054

Subsystem: Vitamin B6 metabolism